KBase model GCF_000313635.1: Arginine and proline metabolism
Organism: Mesomycoplasma hyorhinis SK76
3 reactions.
The model file names no subsystems; reactions are grouped by the subsystem or pathway that their identifiers have in BiGG, VMH, KEGG or MetaCyc, so a group may be only a fragment of its pathway.

- L-Glutamate5-semialdehyde → H2O + H+ + 1-Pyrroline-5-carboxylate in the cytosol. L-glutamate 5-semialdehyde dehydratase (spontaneous), no gene assigned.
- NADH + 2 H+ + 1-Pyrroline-5-carboxylate → NAD + L-Proline in the cytosol. L-Proline:NAD+ 5-oxidoreductase (EC 1.5.1.2), no gene assigned.
- Ornithine + H+ → CO2 + Putrescine in the cytosol. L-ornithine carboxy-lyase (putrescine-forming) (EC 4.1.1.17), no gene assigned.